One subsystem of iCW773 (HanhanXioyoge/ECOMAP), a genome-scale metabolic model of Corynebacterium glutamicum ATCC 13032: 113 reactions and 116 genes.

1. Acyl-carrier protein synthase, EC 2.7.8.7
   apoprotein + CoA => acyl carrier protein + H+ + Adenosine 3',5'-bisphosphate  (cytosol)
   Genes: cg2969 or cg2738 or cg3179

2. 4-amino-4-deoxychorismate synthase, EC 2.6.1.85
   chorismate + L-Glutamine => 4-amino-4-deoxychorismate + L-Glutamate  (cytosol)
   Genes: cg1134

3. 4-aminobenzoate synthase, EC 4.1.3.38
   4-amino-4-deoxychorismate => 4-Aminobenzoate + H+ + Pyruvate  (cytosol)
   Genes: cg2851

4. Dihydropteroate synthase, EC 2.5.1.15
   4-Aminobenzoate + 6-hydroxymethyl-dihydropterin pyrophosphate => Dihydropteroate + Diphosphate  (cytosol)
   Genes: cg1262 and cg2982

5. Dihydrofolate synthase, EC 6.3.2.12, 6.3.2.17
   ATP + Dihydropteroate + L-Glutamate => ADP + 7,8-Dihydrofolate + H+ + Phosphate  (cytosol)
   Genes: cg2608

6. Dihydrofolate reductase, EC 1.5.1.3
   H+ + NADPH + 7,8-Dihydrofolate <=> 5,6,7,8-Tetrahydrofolate + NADP+  (cytosol)
   Genes: cg0965

7. 1-deoxy-D-xylulose 5-phosphate synthase, EC 2.2.1.7
   H+ + Pyruvate + Glyceraldehyde 3-phosphate => CO2 + 1-deoxy-D-xylulose 5-phosphate  (cytosol)
   Genes: cg2083

8. 1-deoxy-D-xylulose reductoisomerase, EC 1.1.1.267
   H+ + NADPH + 1-deoxy-D-xylulose 5-phosphate => NADP+ + 2-C-methyl-D-erythritol 4-phosphate  (cytosol)
   Genes: cg2208

9. 2-C-methyl-D-erythritol 4-phosphate cytidylyltransferase, EC 2.7.7.60
   H+ + 2-C-methyl-D-erythritol 4-phosphate + CTP => Diphosphate + 4-(cytidine 5'-diphospho)-2-C-methyl-D-erythritol  (cytosol)
   Genes: cg2945

10. 4-(cytidine 5'-diphospho)-2-C-methyl-D-erythritol kinase, EC 2.7.1.148
   ATP + 4-(cytidine 5'-diphospho)-2-C-methyl-D-erythritol => H+ + ADP + 2-phospho-4-(cytidine 5'-diphospho)-2-C-methyl-D-erythritol  (cytosol)
   Genes: cg1039

11. 2-C-methyl-D-erythritol 2,4-cyclodiphosphate synthase, EC 4.6.1.12
   2-phospho-4-(cytidine 5'-diphospho)-2-C-methyl-D-erythritol => CMP + 2-C-methyl-D-erythritol 2,4-cyclodiphosphate  (cytosol)
   Genes: cg2944

12. 2C-methyl-D-erythritol 2,4 cyclodiphosphate dehydratase, EC 1.17.7.1
   NADH + 2-C-methyl-D-erythritol 2,4-cyclodiphosphate => NAD+ + H2O + 1-hydroxy-2-methyl-2-(E)-butenyl 4-diphosphate  (cytosol)
   Genes: cg2206

13. 1-hydroxy-2-methyl-2-(E)-butenyl 4-diphosphate reductase (dmpp), EC 1.17.1.2
   NADH + H+ + 1-hydroxy-2-methyl-2-(E)-butenyl 4-diphosphate => NAD+ + H2O + Dimethylallyl diphosphate  (cytosol)
   Genes: cg1164

14. Dimethylallyltranstransferase, EC 2.5.1.1
   Isopentenyl diphosphate + Dimethylallyl diphosphate => Diphosphate + Geranyl diphosphate  (cytosol)
   Genes: cg0723 and cg2384

15. Geranyltranstransferase, EC 2.5.1.10
   Isopentenyl diphosphate + Geranyl diphosphate => Diphosphate + Farnesyl diphosphate  (cytosol)
   Genes: cg0723 or cg2784

16. Octaprenyl pyrophosphate synthase, EC 2.5.1.90
   5 Isopentenyl diphosphate + Farnesyl diphosphate => all-trans-Octaprenyl diphosphate + 5 Diphosphate  (cytosol)
   Genes: cg0559

17. Undecaprenyl diphosphate synthase, EC 2.5.1.-, 2.5.1.31
   8 Isopentenyl diphosphate + Farnesyl diphosphate => 8 Diphosphate + Undecaprenyl diphosphate  (cytosol)
   Genes: cg2508

18. Isopentenyl-diphosphate D-isomerase, EC 5.3.3.2
   Isopentenyl diphosphate <=> Dimethylallyl diphosphate  (cytosol)
   Genes: cg2531

19. 1-hydroxy-2-methyl-2-(E)-butenyl 4-diphosphate reductase (ipdp), EC 1.17.1.2
   NADH + H+ + 1-hydroxy-2-methyl-2-(E)-butenyl 4-diphosphate => NAD+ + H2O + Isopentenyl diphosphate  (cytosol)
   Genes: cg1164

20. Gamma-glutamylcysteine synthetase, EC 6.3.2.2
   L-Glutamate + L-Cysteine + ATP => Gamma-L-Glutamyl-L-cysteine + Phosphate + ADP + H+  (cytosol)
   Genes: cg3031

21. O-Phospho-4-hydroxy-L-threonine:2-oxoglutarate aminotransferase, EC 2.6.1.52
   L-Glutamate + 2-Oxo-3-hydroxy-4-phosphobutanoate <=> 2-Oxoglutarate + O-Phospho-4-hydroxy-L-threonine  (cytosol)
   Genes: cg0948

22. 2-succinyl-5-enolpyruvyl-6-hydroxy-3-cyclohexene-1-carboxylate synthase, EC 2.2.1.9
   Isochorismate + 2-Oxoglutarate + H+ => CO2 + 2-succinyl-5-enolpyruvyl-6-hydroxy-3-cyclohexene-1-carboxylate  (cytosol)
   Genes: cg0552

23. TRATF, EC 2.6.1.55
   tau + 2-Oxoglutarate <=> 2-sulfoacetaldehyde + L-Glutamate  (cytosol)
   Genes: cg2680 or cg0250

24. PY5PSH, EC 4.3.3.6
   Glyceraldehyde 3-phosphate + alpha-D-Ribose 5-phosphate + L-Glutamine <=> H+ + L-Glutamate + Phosphate + 3 H2O + Pyridoxal 5'-phosphate  (cytosol)
   Genes: cg0898 and cg0899

25. D-alanine transaminase, EC 2.1.2.1
   D-Alanine + Pyridoxal 5'-phosphate => Pyridoxamine 5'-phosphate + Pyruvate  (cytosol)
   Genes: cg1133

26. Alanine transaminase, EC 2.1.2.1
   L-Alanine + Pyridoxal 5'-phosphate => Pyridoxamine 5'-phosphate + Pyruvate  (cytosol)
   Genes: cg1133

27. Adenosyl cobinamide kinase, EC 2.7.1.156
   Adenosyl cobinamide + ATP => Adenosyl cobinamide phosphate + ADP + H+  (cytosol)
   Genes: cg2413

28. Adenosyl cobinamide phosphate guanyltransferase, EC 2.7.7.62
   Adenosyl cobinamide phosphate + GTP + H+ => Adenosine-GDP-cobinamide + Diphosphate  (cytosol)
   Genes: cg2413

29. Adenosylcobalamin 5'-phosphate synthase, EC 2.7.8.26
   N1-(alpha-D-ribosyl)-5,6-dimethylbenzimidazole + Adenosine-GDP-cobinamide => GMP + Adenosylcobalamin + H+  (cytosol)
   Genes: cg0299 and cg2415

30. Adenosylmethionine-8-amino-7-oxononanoate transaminase, EC 2.6.1.62
   8-Amino-7-oxononanoate + S-Adenosyl-L-methionine <=> S-Adenosyl-4-methylthio-2-oxobutanoate + 7,8-Diaminononanoate  (cytosol)
   Genes: cg2885

31. Dethiobiotin synthase, EC 6.3.3.3
   ATP + CO2 + 7,8-Diaminononanoate => ADP + Dethiobiotin + 3 H+ + Phosphate  (cytosol)
   Genes: cg2886

32. Biotin synthase, EC 2.8.1.6
   S-Adenosyl-L-methionine + Dethiobiotin + Sulfur => Biotin + 5'-Deoxyadenosine + H+ + L-Methionine  (cytosol)
   Genes: cg0095

33. S-adenosylmethione:2-demthylmenaquinole methyltransferase (menaquinone 8), EC 2.1.1.163
   2-Demethylmenaquinol 8 + S-Adenosyl-L-methionine => S-Adenosyl-L-homocysteine + H+ + Menaquinol 8  (cytosol)
   Genes: cg0556

34. 4-amino-2-methyl-5-phosphomethylpyrimidine synthetase, EC 4.1.99.17
   NAD+ + 5-amino-1-(5-phospho-D-ribosyl)imidazole + H2O => 4-Amino-2-methyl-5-phosphomethylpyrimidine + NADH + 2 Formate + 3 H+  (cytosol)
   Genes: cg1476

35. Phosphomethylpyrimidine kinase, EC 2.7.4.7
   ATP + 4-Amino-2-methyl-5-phosphomethylpyrimidine => ADP + 2-Methyl-4-amino-5-hydroxymethylpyrimidine diphosphate  (cytosol)
   Genes: cg1654

36. 2-Methyl-4-amino-5-hydroxymethylpyrimidine diphosphatase, EC 3.6.1.-
   H2O + 2-Methyl-4-amino-5-hydroxymethylpyrimidine diphosphate => H+ + Phosphate + 4-Amino-2-methyl-5-phosphomethylpyrimidine  (cytosol)
   Genes: cg1329

37. Thiamine-phosphate diphosphorylase, EC 2.5.1.3
   2-Methyl-4-amino-5-hydroxymethylpyrimidine diphosphate + 4-Methyl-5-(2-phosphoethyl)-thiazole + H+ => Diphosphate + Thiamin monophosphate  (cytosol)
   Genes: cg2236 or cg1654 or cg0127

38. Thiamine-phosphate kinase, EC 2.7.4.16
   ATP + Thiamin monophosphate => ADP + Thiamin diphosphate  (cytosol)
   Genes: cg1495

39. Aspartate 1-decarboxylase, EC 4.1.1.11, 4.1.1.15
   H+ + L-Aspartate => CO2 + beta-Alanine  (cytosol)
   Genes: cg0172

40. Pantothenate synthase, EC 6.3.2.1
   ATP + (R)-Pantoate + beta-Alanine => H+ + AMP + Diphosphate + (R)-Pantothenate  (cytosol)
   Genes: cg0148 and cg2975

41. Pantothenate kinase, EC 2.7.1.33
   ATP + (R)-Pantothenate => H+ + ADP + D-4'-Phosphopantothenate  (cytosol)
   Genes: cg1132

42. Phosphopantothenate-cysteine ligase, EC 6.3.2.5
   L-Cysteine + D-4'-Phosphopantothenate + CTP => H+ + Diphosphate + N-((R)-4-Phosphopantothenoyl)-L-cysteine + CMP  (cytosol)
   Genes: cg1807

43. Phosphopantothenoylcysteine decarboxylase, EC 4.1.1.36
   H+ + N-((R)-4-Phosphopantothenoyl)-L-cysteine => CO2 + Pantetheine 4'-phosphate  (cytosol)
   Genes: cg1807

44. Pantetheine-phosphate adenylyltransferase, EC 2.7.7.3
   H+ + ATP + Pantetheine 4'-phosphate => Diphosphate + Dephospho-CoA  (cytosol)
   Genes: cg1501

45. Dephospho-CoA kinase, EC 2.7.1.24
   ATP + Dephospho-CoA => CoA + H+ + ADP  (cytosol)
   Genes: cg1538

46. L-aspartate oxidase, EC 1.5.99.-
   L-Aspartate + Fumarate => H+ + Succinate + Iminoaspartate  (cytosol)

47. Quinolinate synthase, EC 2.5.1.72
   Dihydroxyacetone phosphate + Iminoaspartate => Phosphate + 2 H2O + Quinolinate  (cytosol)
   Genes: cg1216

48. Nicotinate-nucleotide diphosphorylase (carboxylating), EC 2.4.2.19
   2 H+ + 5-Phospho-alpha-D-ribose 1-diphosphate + Quinolinate => Nicotinate D-ribonucleotide + Diphosphate + CO2  (cytosol)
   Genes: cg1215

49. Nicotinate-nucleotide dimethylbenzimidazole phosphoribosyltransferase, EC 2.4.2.21
   5,6-Dimethylbenzimidazole + Nicotinate D-ribonucleotide => N1-(5-Phospho-alpha-D-ribosyl)-5,6-dimethylbenzimidazole + H+ + Nicotinate  (cytosol)
   Genes: cg2414

50. Alpha-ribazole 5-phosphate phosphatase, EC 3.1.3.73
   N1-(5-Phospho-alpha-D-ribosyl)-5,6-dimethylbenzimidazole + H2O => N1-(alpha-D-ribosyl)-5,6-dimethylbenzimidazole + Phosphate  (cytosol)
   Genes: cg0745

51. Nicotinic acid mononucleotide pyrophosphorylase, EC 6.3.4.21, 2.4.2.11
   ATP + H2O + 5-Phospho-alpha-D-ribose 1-diphosphate + Nicotinate <=> ADP + Nicotinate D-ribonucleotide + Diphosphate + Phosphate  (cytosol)
   Genes: cg2774

52. Cyclic pyranopterin monophosphate synthase, EC 4.1.99.18
   GTP + H2O => Cyclic pyranopterin monophosphate + Diphosphate  (cytosol)
   Genes: cg1352 or cg0259

53. Molybdopterin synthase
   Cyclic pyranopterin monophosphate + Cu2+ + 2 MoaD Protein with thiocarboxylate => 2 MoaD Protein with carboxylate + Molybdopterin + 5 H+  (cytosol)
   Genes: cg0258

54. Molybdopterin synthase sulfurylase
   MoaD Protein with carboxylate + ATP + H+ => MoaD Protein with bound AMP + Diphosphate  (cytosol)
   Genes: cg0257

55. Molybdopterin adenylyltransferase, EC 2.7.7.75
   Molybdopterin + ATP + H+ => Adenylated molybdopterin + Diphosphate  (cytosol)
   Genes: cg1346

56. Bis-molybdenum cofactor synthase
   Adenylated molybdopterin + Molybdenum cofactor => Bis-molybdenum cofactor + AMP + Cu2+  (cytosol)
   Genes: cg1005 or cg0261 or cg1351

57. Tungsten bispterin cofactor synthase
   Adenylated molybdopterin + Tungsten binding cofactor => Tungsten bispterin cofactor + AMP + Cu2+  (cytosol)
   Genes: cg1005 or cg0261 or cg1351

58. Molybdenum cofactor synthase
   Adenylated molybdopterin + Molybdate + 2 H+ => Molybdenum cofactor + AMP + Cu2+ + H2O  (cytosol)
   Genes: cg1005 or cg0261 or cg1351

59. Tungsten pterin cofactor synthase
   Adenylated molybdopterin + tungstate + 2 H+ => Tungsten binding cofactor + AMP + Cu2+ + H2O  (cytosol)
   Genes: cg1005 or cg0261 or cg1351

60. 3,4-Dihydroxy-2-butanone-4-phosphate synthase, EC 4.1.99.12
   D-Ribulose 5-phosphate => 3,4-dihydroxy-2-butanone 4-phosphate + Formate + H+  (cytosol)
   Genes: cg1798

61. Riboflavin synthase, EC 2.5.1.78, 2.5.1.9
   4-(1-D-Ribitylamino)-5-aminouracil + 3,4-dihydroxy-2-butanone 4-phosphate => 6,7-Dimethyl-8-(1-D-ribityl)lumazine + 2 H2O + Phosphate  (cytosol)
   Genes: cg1797

62. Riboflavin synthase, EC 2.5.1.9
   2 6,7-Dimethyl-8-(1-D-ribityl)lumazine => 4-(1-D-Ribitylamino)-5-aminouracil + Riboflavin  (cytosol)
   Genes: cg1799

63. Riboflavin kinase, EC 2.7.1.26
   ATP + Riboflavin <=> ADP + FMN + H+  (cytosol)
   Genes: cg2169

64. FMN adenylyltransferase, EC 2.7.7.2
   ATP + FMN + H+ => FAD + Diphosphate  (cytosol)
   Genes: cg2169

65. Diaminohydroxyphosphoribosylaminopryrimidine deaminase (25drapp), EC 3.5.4.26
   2,5-Diamino-6-(ribosylamino)-4-(3H)-pyrimidinone 5'-phosphate + H2O + H+ => 5-Amino-6-(5'-phosphoribosylamino)uracil + Ammonium  (cytosol)
   Genes: cg1800 or cg2076

66. GDP diphosphokinase, EC 2.7.6.5
   ATP + GDP => H+ + AMP + Guanosine 3',5'-bis(diphosphate)  (cytosol)
   Genes: cg1330

67. Guanosine-3',5'-bis(diphosphate) 3'-diphosphatase, EC 3.1.7.2, 2.7.6.5
   H2O + Guanosine 3',5'-bis(diphosphate) => Diphosphate + GDP  (cytosol)
   Genes: cg1861

68. Glutamyl-tRNA reductase, EC 1.2.1.70
   H+ + NADPH + L-Glutamyl-tRNA(Glu) => NADP+ + L-Glutamate 1-semialdehyde + tRNA (Glu)  (cytosol)
   Genes: cg0417

69. Glutamate-1-semialdehyde aminotransferase, EC 5.4.3.8
   L-Glutamate 1-semialdehyde <=> 5-Amino-4-oxopentanoate  (cytosol)
   Genes: cg0518

70. Porphobilinogen synthase, EC 4.2.1.24
   2 5-Amino-4-oxopentanoate => H+ + 2 H2O + Porphobilinogen  (cytosol)
   Genes: cg0512

71. Hydroxymethylbilane synthase, EC 2.5.1.61, 4.3.1.8
   H2O + 4 Porphobilinogen => 4 Ammonium + Hydroxymethylbilane  (cytosol)
   Genes: cg0498

72. Uroporphyrinogen-III synthase, EC 4.2.1.75
   Hydroxymethylbilane => H2O + Uroporphyrinogen III  (cytosol)
   Genes: cg0510

73. Uroporphyrinogen methyltransferase, EC 2.1.1.107
   2 S-Adenosyl-L-methionine + Uroporphyrinogen III => 2 S-Adenosyl-L-homocysteine + dihydrosirohydrochlorin（precorrin 2） + H+  (cytosol)
   Genes: cg0510 or cg2189

74. Uroporphyrinogen decarboxylase (uroporphyrinogen III), EC 4.1.1.37
   4 H+ + Uroporphyrinogen III => 4 CO2 + Coproporphyrinogen III  (cytosol)
   Genes: cg0516

75. Coproporphyrinogen oxidase (O2 required), EC 1.3.3.3
   2 H+ + Coproporphyrinogen III + O2 => 2 H2O + 2 CO2 + Protoporphyrinogen IX  (cytosol)

76. Protoporphyrinogen oxidase (aerobic), EC 1.3.3.4
   1.5 O2 + Protoporphyrinogen IX => 3 H2O + Protoporphyrin  (cytosol)
   Genes: cg0517

77. Ferrochelatase, EC 4.99.1.1
   Protoporphyrin + Fe2+ => 2 H+ + Protoheme  (cytosol)
   Genes: cg1734 and cg2874

78. Protoporphyrinogen oxidase (anaerobic), EC 1.3.3.4
   3 Fumarate + Protoporphyrinogen IX => 3 Succinate + Protoporphyrin  (cytosol)
   Genes: cg0517

79. Oxygen Independent coproporphyrinogen-III oxidase, EC 1.3.98.3, 1.3.99.22
   2 S-Adenosyl-L-methionine + Coproporphyrinogen III => 2 CO2 + 2 5'-Deoxyadenosine + 2 L-Methionine + Protoporphyrinogen IX  (cytosol)
   Genes: cg2517

80. GLYOD, EC 1.1.3.15
   O2 + Glycolate => Glyoxylate + Hydrogen peroxide  (cytosol)
   Genes: cg2543

81. Glutathione oxidoreductase, EC 1.8.1.7
   Oxidized glutathione + NADPH + H+ <=> 2 Reduced glutathione + NADP+  (cytosol)
   Genes: cg2194

82. Glutathione hydralase (periplasmic), EC 3.4.19.-, 3.4.19.13, 2.3.2.2
   H2O + Reduced glutathione => Cys-Gly + L-Glutamate  (cytosol)
   Genes: cg1090

83. GTP cyclohydrolase I, EC 3.5.4.16
   GTP + H2O => 2-Amino-4-hydroxy-6-(erythro-1,2,3-trihydroxypropyl)dihydropteridine triphosphate + Formate + H+  (cytosol)
   Genes: cg2983

84. Dihydroneopterin triphosphate 2'-epimerase, EC 5.1.99.
   2-Amino-4-hydroxy-6-(erythro-1,2,3-trihydroxypropyl)dihydropteridine triphosphate <=> Dihydromonapterin-triphosphate  (cytosol)
   Genes: cg2981

85. GTP diphosphokinase, EC 2.7.6.5
   ATP + GTP => H+ + AMP + Guanosine 3'-diphosphate 5'-triphosphate  (cytosol)
   Genes: cg1861

86. Guanosine 3'-diphosphate 5'-triphosphate 3'-diphosphatase, EC 3.1.7.2
   H2O + Guanosine 3'-diphosphate 5'-triphosphate => Diphosphate + GTP  (cytosol)
   Genes: cg1485

87. Guanosine-5'-triphosphate,3'-diphosphate diphosphatase, EC 3.6.1.11, 3.6.1.40
   H2O + Guanosine 3'-diphosphate 5'-triphosphate => H+ + Phosphate + Guanosine 3',5'-bis(diphosphate)  (cytosol)
   Genes: cg1115 or cg0448

88. Hydroxyethylthiazole kinase, EC 2.7.1.50
   4-Methyl-5-(2-hydroxyethyl)-thiazole + ATP => 4-Methyl-5-(2-phosphoethyl)-thiazole + ADP + H+  (cytosol)
   Genes: cg1655

89. 6-hydroxymethyl-dihydropterin pyrophosphokinase, EC 2.7.6.3
   6-hydroxymethyl dihydropterin + ATP => 6-hydroxymethyl-dihydropterin pyrophosphate + AMP + H+  (cytosol)
   Genes: cg2979

90. Isochorismate synthase, EC 5.4.4.2
   chorismate <=> Isochorismate  (cytosol)
   Genes: cg1462

91. Lipoate-ATP adenylate transferase, EC 2.7.7.63, 6.3.1.20
   Lipoate + ATP => Lipoyl-AMP + Diphosphate  (cytosol)
   Genes: cg1222

92. Lipoyl-adenylate protein ligase
   Lipoyl-AMP => Lipoate (protein bound) + AMP  (cytosol)
   Genes: cg1222

93. Lipoyl(octanoyl) transferase, EC 2.3.1.181
   Octanoyl-ACP (n-C8:0ACP) + H+ => Octanoate (protein bound) + acyl carrier protein  (cytosol)
   Genes: cg2422

94. Lipoate synthase, EC 2.8.1.8
   NAD+ + [4Fe-4S] iron-sulfur cluster + 2 S-Adenosyl-L-methionine + Octanoate (protein bound) + H+ => [2Fe-2S] iron-sulfur cluster + Lipoate (protein bound) + 2 Fe2+ + NADH + 2 L-Methionine + 2 5'-Deoxyadenosine  (cytosol)
   Genes: cg2423

95. 3-methyl-2-oxobutanoate hydroxymethyltransferase, EC 2.1.2.11
   H2O + 3-Methyl-2-oxobutanoate + 5,10-Methylenetetrahydrofolate => 5,6,7,8-Tetrahydrofolate + 2-Dehydropantoate  (cytosol)
   Genes: cg0149

96. 2-dehydropantoate 2-reductase, EC 1.1.1.169
   H+ + NADPH + 2-Dehydropantoate => NADP+ + (R)-Pantoate  (cytosol)
   Genes: cg1239

97. MSDHD, EC 1.2.1.18
   Malonate semialdehyde + CoA + NAD+ => Acetyl-CoA + CO2 + NADH  (cytosol)
   Genes: cg0199 or cg0355

98. NAD diphosphatase, EC 3.6.1.22, 3.6.1.9
   H2O + NAD+ => AMP + 2 H+ + NMN  (cytosol)
   Genes: cg0888 or cg1401

99. NAD kinase, EC 2.7.1.23
   NAD+ + ATP => H+ + ADP + NADP+  (cytosol)
   Genes: cg1601

100. NADP phosphatase, EC 3.1.3.-, 3.1.3.1, 3.1.3.2
   H2O + NADP+ => NAD+ + Phosphate  (cytosol)
   Genes: cg0495 or cg0360 or cg1303

101. NAD synthase (nh3), EC 6.3.1.5, 6.3.5.1
   ATP + Deamino-NAD+ + Ammonium => NAD+ + H+ + AMP + Diphosphate  (cytosol)
   Genes: cg2792

102. Nicotinamidase, EC 3.5.1.19
   H2O + Nicotinamide => Ammonium + Nicotinate  (cytosol)
   Genes: cg2734

103. Octanoate non-lipoylated apo domain ligase
   octanoate (n-C8:0) + ATP + H+ => Octanoate (protein bound) + Diphosphate + AMP  (cytosol)
   Genes: cg1222

104. 2-Octaprenyl-6-methoxy-benzoquinol methylase, EC 2.1.1.201
   S-Adenosyl-L-methionine + 2-Octaprenyl-6-methoxy-1,4-benzoquinol => 2-Octaprenyl-3-methyl-6-methoxy- 1,4-benzoquinol + S-Adenosyl-L-homocysteine + H+  (cytosol)
   Genes: cg0556

105. Pyridoxamine kinase, EC 2.7.1.35
   ATP + Pyridoxamine => ADP + H+ + Pyridoxamine 5'-phosphate  (cytosol)
   Genes: cg1041 and cg3409

106. Pyridoxal kinase, EC 2.7.1.35
   ATP + Pyridoxal => H+ + ADP + Pyridoxal 5'-phosphate  (cytosol)
   Genes: cg1041 and cg3409

107. Pyridoxine kinase, EC 2.7.1.35
   ATP + Pyridoxine => ADP + H+ + Pyridoxine 5'-phosphate  (cytosol)
   Genes: cg1041 and cg3409

108. O-succinylbenzoate-CoA ligase, EC 6.2.1.26
   ATP + CoA + o-Succinylbenzoate => AMP + Diphosphate + O-Succinylbenzoyl-CoA  (cytosol)
   Genes: cg0533

109. 1,4-dihydroxy-2-napthoyl-CoA synthase, EC 4.1.3.36
   O-Succinylbenzoyl-CoA + H+ => 1,4-dihydroxy-2-napthoyl-CoA + H2O  (cytosol)
   Genes: cg2548

110. 1,4-dihydroxy-2-napthoyl-CoA thioesterase
   1,4-dihydroxy-2-napthoyl-CoA + H2O => 1,4-Dihydroxy-2-naphthoate + CoA + H+  (cytosol)
   Genes: cg1873

111. Naphthoate synthase, EC 4.1.3.36
   O-Succinylbenzoyl-CoA => CoA + 1,4-Dihydroxy-2-naphthoate  (cytosol)
   Genes: cg0548

112. TDPDSH, EC 5.1.3.13
   dTDP-4-dehydro-6-deoxy-D-glucose => dTDP-4-dehydro-6-deoxy-L-mannose  (cytosol)
   Genes: cg0402

113. Tyrosine lyase, EC 4.1.99.19, 2.8.1.10
   L-Tyrosine + S-Adenosyl-L-methionine + NADPH => Dehydroglycine + L-Methionine + P-Cresol + NADP+ + 5'-Deoxyadenosine + H+  (cytosol)
   Genes: cg2239

Subsystem: Cofactor and Prosthetic Group Biosynthesis